iCre1355_hetero (FarukEfe/McMasterU-iGEM-2025-Modelling), a genome-scale metabolic model of Chlamydomonas reinhardtii: subsystems with one or two reactions

- ATP + L-Aspartate + L-Glutamine + H2O -> AMP + Diphosphate + L-Asparagine + L-Glutamate + H+ in the cytosol. asparagine synthase (glutamine-hydrolysing), encoded by Cre01.g004300.t1.2 or Cre07.g321050.t1.1.
- L-Asparagine + H2O + H+ -> L-Aspartate + Ammonium in the glyoxysome. asparaginase (EC 3.5.1.1, 3.5.1.38, 3.5.5.4), encoded by Cre13.g576150.t1.1 or Cre08.g385400.t1.2 or Cre08.g385400.t2.1.
Subsystem: Alanine and aspartate metabolism;Nitrogen metabolism

- ATP + H2O -> ADP + Phosphate + H+ in the cytosol. Non-growth associated ATP maintenance, no gene assigned.
Subsystem: ATP maintenance

- 2 UDP-glucose + H2O -> 2 UDP + 1,3-beta-D-Glucan (Callose) + 2 H+ in the cytosol. Callose synthase, encoded by Cre03.g185350.t1.1 or Cre03.g185000.t1.1 or Cre04.g214650.t1.1 or Cre03.g183700.t1.1 or Cre06.g302050.t1.2 or Cre13.g574900.t1.2 or Cre03.g198200.t1.1.
- 2 UDP-glucose + H2O -> 2 UDP + 1,3-beta-D-Glucan (Callose) + 2 H+ in the flagellum. Callose synthase, encoded by Cre13.g574900.t1.2.
Subsystem: Callose biosynthesis

- 2-Oxoglutarate + L-Aspartate <-> L-Glutamate + Oxaloacetate in the mitochondria. aspartate aminotransferase, mitochondrial, encoded by Cre02.g097900.t1.2 or Cre09.g387726.t1.1 or Cre06.g257950.t1.2 or Cre02.g147302.t1.1.
Subsystem: Carbon fixation;Glutamate metabolism;Alanine and aspartate metabolism

- L-Malate + NADP+ -> CO2 + NADPH + Pyruvate in the chloroplast. malate dehydrogenase (oxaloacetate decarboxylating) (NADP+) (EC 1.1.1.40), encoded by Cre14.g629700.t1.1 or Cre14.g629750.t1.1 or Cre14.g629750.t2.1 or Cre06.g251400.t1.2 or Cre14.g628650.t1.2 or Cre01.g022500.t1.2. Closed in the default model.
Subsystem: Carbon fixation;Pyruvate metabolism

- L-Serine + Acetyl-CoA -> O-Acetyl-L-serine + CoA in the chloroplast. serine O-acetyltransferase (EC 2.3.1.30), encoded by Cre17.g713850.t1.1 or Cre10.g466750.t1.1 or Cre10.g466750.t2.1.
- L-Serine + Acetyl-CoA -> O-Acetyl-L-serine + CoA in the mitochondria. serine O-acetyltransferase, mitochondria (EC 2.3.1.30), encoded by Cre17.g713850.t1.1 or Cre10.g466750.t1.1 or Cre10.g466750.t2.1.
Subsystem: Cysteine metabolism;Sulfur metabolism

- L-Glutamate + NAD+ + H2O -> 2-Oxoglutarate + Ammonium + NADH + H+ in the mitochondria. glutamate dehydrogenase, mitochondria (EC 1.4.1.2, 1.4.1.3, 1.4.1.4), encoded by Cre05.g232150.t1.2 or Cre09.g388800.t1.2.
Subsystem: Glutamate metabolism;Arginine and proline metabolism

- ATP + L-Glutamate + L-Cysteine -> ADP + Phosphate + gamma-L-Glutamyl-L-cysteine + H+ in the chloroplast. glutamate---cysteine ligase (EC 6.3.2.2), encoded by Cre02.g077100.t1.2.
- ATP + gamma-L-Glutamyl-L-cysteine + Glycine -> ADP + Phosphate + Reduced glutathione + 2 H+ in the chloroplast. glutathione synthase (EC 6.3.2.3), encoded by Cre17.g708800.t1.1.
Subsystem: Glutamate metabolism;Glutathione metabolism

- L-Glutamate + NAD+ + H2O -> 2-Oxoglutarate + Ammonium + NADH + H+ in the chloroplast. glutamate dehydrogenase (EC 1.4.1.2, 1.4.1.3, 1.4.1.4), no gene assigned.
- L-Glutamate + NADP+ + H2O -> 2-Oxoglutarate + Ammonium + NADPH + H+ in the chloroplast. glutamate dehydrogenase [NAD(P)+] (EC 1.4.1.13, 1.4.1.3, 1.4.1.4), no gene assigned.
Subsystem: Glutamate metabolism;Nitrogen metabolism;Arginine and proline metabolism

- Dihydrolipoamide + NAD+ <-> H+ + Lipoamide + NADH in the chloroplast. dihydrolipoamide dehydrogenase (E3), chloroplast (EC 1.8.1, 1.8.1.4), encoded by Cre01.g016500.t1.1.
Subsystem: Glycolysis / Gluconeogenesis;Alanine and aspartate metabolism;Glycine, serine and threonine metabolism

- 2-(alpha-Hydroxyethyl)thiamine diphosphate -> Acetaldehyde + Thiamine diphosphate in the chloroplast. Pyruvate decarboxylase, chloroplast (EC 4.1.1.1), no gene assigned.
- 2-(alpha-Hydroxyethyl)thiamine diphosphate -> Acetaldehyde + Thiamine diphosphate in the mitochondria. Pyruvate decarboxylase (EC 4.1.1.1), encoded by Cre03.g165700.t1.1.
Subsystem: Glycolysis / Gluconeogenesis;Pyruvate metabolism

- Dihydrolipoamide + NAD+ <-> H+ + Lipoamide + NADH in the mitochondria. dihydrolipoamide dehydrogenase (E3), mitochondrial, encoded by Cre18.g749847.t1.1 or Cre18.g749847.t2.1.
Subsystem: Glycolysis / Gluconeogenesis;Valine, leucine and isoleucine degradation

- 2 Hydrogen peroxide + O2 -> in the cytosol. hydrogen-peroxide:hydrogen-peroxide oxidoreductase (EC 1.11.1.21, 1.11.1.6), encoded by Cre09.g417150.t1.2 or Cre01.g045700.t1.1.
Subsystem: Glyoxylate and dicarboxylate metabolism

- Acetate + ATP + CoA -> Acetyl-CoA + AMP + Diphosphate in the cytosol. acetyl-CoA synthetase (EC 6.2.1.1), encoded by Cre01.g071662.t1.1.
Subsystem: Glyoxylate metabolism;CO2 fixation

- H2O + Asn(-b1)GlcNAc(4-b1)GlcNAc(4-b1)Man[(6-a1)Man[(6-a1)Man(2-a1)Man](3-a1)Man(2-a1)Man](3-a1)Man(2-a1)Man(2-a1)Man -> D-Mannose + Asn(-b1)GlcNAc(4-b1)GlcNAc(4-b1)Man[(6-a1)Man[(6-a1)Man(2-a1)Man](3-a1)Man](3-a1)Man(2-a1)Man(2-a1)Man in the cytosol. mannosyl-oligosaccharide 1,2-alpha-mannosidase (asnglcnacglcnacman(man(manman)man)manmanman), encoded by Cre07.g336600.t1.1 or Cre07.g336600.t2.1 or Cre06.g301600.t1.1.
- GDP-D-mannose + Asn(-b1)GlcNAc(4-b1)GlcNAc(4-b1)Man[(6-a1)Man[(6-a1)Man(2-a1)Man](3-a1)Man](3-a1)Man(2-a1)Man(2-a1)Man -> GDP + Asn(-b1)GlcNAc(4-b1)GlcNAc(4-b1)Man[(6-a1)Man[(6-a1)Man(2-a1)Man](3-a1)Man](3-a1)Man[(6-a1)Man](2-a1)Man(2-a1)Man + H+ in the cytosol. GDP-mannose:glycolipid 1,6-alpha-D-mannosyltransferase (asnglcnacglcnacman(man(manman)man)man(man)manman), encoded by Cre02.g116150.t1.1.
Subsystem: High-mannose type N-glycan biosynthesis

- Carbon monoxide + H2O + FAD <-> CO2 + FADH2 in the cytosol. carbon-monoxide:acceptor oxidoreductase, encoded by Cre09.g391450.t1.2 or Cre09.g391650.t1.2.
- Methylamine + O2 + H2O <-> Formaldehyde + Ammonium + Hydrogen peroxide in the cytosol. methylamine:oxygen oxidoreductase (deaminating) (copper-containing), encoded by Cre01.g000650.t1.1 or Cre09.g402515.t1.1.
Subsystem: Methane metabolism

- ATP + D-Xylulose -> ADP + D-Xylulose 5-phosphate + H+ in the cytosol. ATP:D-xylulose 5-phosphotransferase, encoded by Cre07.g321100.t1.2.
- UTP + D-Glucuronate 1-phosphate -> Diphosphate + UDP-D-glucuronate in the cytosol. UTP:1-phospho-alpha-D-glucuronate uridylyltransferase, encoded by Cre14.g621751.t1.1.
Subsystem: Pentose and glucuronate interconversions

- L-Asparagine -> protein-linked asparagine residue (N-glycosylation site) + H2O in the cytosol. incorporation of asn-L residue into a protein, no gene assigned.
Subsystem: Protein synthesis

- CoA + 2 Oxidized ferredoxin + Pyruvate + 3 H+ -> Acetyl-CoA + CO2 + 2 Reduced ferredoxin in the chloroplast. pyruvate synthase (EC 1.2.7.1, 1.2.7.11), encoded by (Cre02.g095137.t1.1 or Cre02.g095137.t2.1) and (Cre16.g658400.t1.2 or Cre17.g700950.t1.2 or Cre03.g183850.t1.2 or Cre06.g306350.t1.2 or Cre07.g334800.t1.2 or Cre07.g334800.t2.1).
Subsystem: Pyruvate metabolism;CO2 fixation

- UTP + D-Glucose 1-phosphate + H+ -> Diphosphate + UDP-glucose in the cytosol. UTP---glucose-1-phosphate uridylyltransferase, encoded by Cre04.g229700.t1.2.
Subsystem: Starch and sucrose metabolism;Galactose metabolism

- ATP + Bicarbonate + Pyruvate -> ADP + H+ + Oxaloacetate + Phosphate in the cytosol. Pyruvate carboxylase, encoded by Cre06.g258700.t1.1.
Subsystem: TCA cycle;Alanine and aspartate metabolism

- Succinate + Ubiquinone <-> Fumarate + Ubiquinol in the mitochondria. succinate dehydrogenase (ubiquinone), encoded by Cre14.g619133.t1.1 and Cre06.g264200.t1.2.
- FAD + Succinate -> FADH2 + Fumarate in the mitochondria. succinate dehydrogenase Complex II, encoded by Cre01.g020350.t1.2.
Subsystem: TCA cycle;Oxidative phosphorylation

- ATP + Oxaloacetate -> ADP + CO2 + Phosphoenolpyruvate in the mitochondria. phosphoenolpyruvate carboxykinase, mitochondria (EC 4.1.1.49), encoded by Cre02.g141400.t1.2.
- ATP + Oxaloacetate -> ADP + CO2 + Phosphoenolpyruvate in the cytosol. phosphoenolpyruvate carboxykinase (EC 4.1.1.49), encoded by Cre02.g141400.t1.2.
Subsystem: TCA cycle;Pyruvate metabolism;Carbon fixation

- L-Tryptophan + O2 -> L-Formylkynurenine in the cytosol. L-tryptophan:oxygen 2,3-oxidoreductase (decyclizing), encoded by Cre17.g710200.t1.1 or Cre17.g710200.t2.1 or Cre17.g713700.t1.1.
Subsystem: Tryptophan metabolism